A KEGG organism pathway
Organism: Acidithiobacillus sp. M4-SHS-6 (Prokaryotes > Bacteria > other Pseudomonadota > Acidithiobacillus)
The steps and any description are KEGG's general ones. This genome's genes are matched to them by orthology.
Only part of this genome's gene assignments is listed here.

[Reactions]
  Acetyl-[acyl-carrier protein] + Malonyl-[acyl-carrier protein] => Acetoacetyl-[acp]. Acetyl-[acyl-carrier protein] + Malonyl-[acyl-carrier protein] <=> Acetoacetyl-[acp] + CO2 + Acyl-carrier protein (R04355, EC 2.3.1.179). Catalysed by 3-oxoacyl-[acyl-carrier-protein] synthase II: fabF (ACJU26_10095).
  Butyryl-[acp] + Malonyl-[acyl-carrier protein] => 3-Oxohexanoyl-[acp]. Butyryl-[acp] + Malonyl-[acyl-carrier protein] <=> 3-Oxohexanoyl-[acp] + CO2 + Acyl-carrier protein (R04952, EC 2.3.1.179). Catalysed by 3-oxoacyl-[acyl-carrier-protein] synthase II: fabF.
  Hexanoyl-[acp] + Malonyl-[acyl-carrier protein] => 3-Oxooctanoyl-[acp]. Hexanoyl-[acp] + Malonyl-[acyl-carrier protein] <=> 3-Oxooctanoyl-[acp] + CO2 + Acyl-carrier protein (R04957, EC 2.3.1.179). Catalysed by 3-oxoacyl-[acyl-carrier-protein] synthase II: fabF.
  Octanoyl-[acp] + Malonyl-[acyl-carrier protein] => 3-Oxodecanoyl-[acp]. Octanoyl-[acp] + Malonyl-[acyl-carrier protein] <=> 3-Oxodecanoyl-[acp] + CO2 + Acyl-carrier protein (R04960, EC 2.3.1.179). Catalysed by 3-oxoacyl-[acyl-carrier-protein] synthase II: fabF.
  Decanoyl-[acp] + Malonyl-[acyl-carrier protein] => 3-Oxododecanoyl-[acp]. Decanoyl-[acp] + Malonyl-[acyl-carrier protein] <=> 3-Oxododecanoyl-[acp] + CO2 + Acyl-carrier protein (R04963, EC 2.3.1.179). Catalysed by 3-oxoacyl-[acyl-carrier-protein] synthase II: fabF.
  Dodecanoyl-[acyl-carrier protein] + Malonyl-[acyl-carrier protein] => 3-Oxotetradecanoyl-[acp]. Dodecanoyl-[acyl-carrier protein] + Malonyl-[acyl-carrier protein] <=> 3-Oxotetradecanoyl-[acp] + CO2 + Acyl-carrier protein (R04726, EC 2.3.1.179). Catalysed by 3-oxoacyl-[acyl-carrier-protein] synthase II: fabF.
  Tetradecanoyl-[acp] + Malonyl-[acyl-carrier protein] => 3-Oxohexadecanoyl-[acp]. Tetradecanoyl-[acp] + Malonyl-[acyl-carrier protein] <=> 3-Oxohexadecanoyl-[acp] + CO2 + Acyl-carrier protein (R04968, EC 2.3.1.179). Catalysed by 3-oxoacyl-[acyl-carrier-protein] synthase II: fabF.
  Acetyl-CoA <=> Malonyl-CoA. ATP + Acetyl-CoA + HCO3- <=> ADP + Orthophosphate + Malonyl-CoA (R00742, EC 6.4.1.2). Catalysed by acetyl-CoA carboxylase, biotin carboxylase subunit: accC (ACJU26_14740); acetyl-CoA carboxylase carboxyl transferase subunit beta: accD (ACJU26_09935); acetyl-CoA carboxylase biotin carboxyl carrier protein: accB (ACJU26_14735).
  Acyl-[acyl-carrier protein] + Malonyl-[acyl-carrier protein] => 3-Oxoacyl-[acyl-carrier protein]. Acyl-[acyl-carrier protein] + Malonyl-[acyl-carrier protein] <=> 3-Oxoacyl-[acyl-carrier protein] + CO2 + Acyl-carrier protein (R02768, EC 2.3.1.179). Catalysed by 3-oxoacyl-[acyl-carrier-protein] synthase II: fabF.
  Hexadecanoyl-[acp] + Malonyl-[acyl-carrier protein] => 3-Oxostearoyl-[acp]. Hexadecanoyl-[acp] + Malonyl-[acyl-carrier protein] <=> 3-Oxostearoyl-[acp] + Acyl-carrier protein + CO2 (R07762, EC 2.3.1.179). Catalysed by 3-oxoacyl-[acyl-carrier-protein] synthase II: fabF.

Name of this pathway: Fatty acid biosynthesis - Acidithiobacillus sp. M4-SHS-6
KEGG pathway acms00061
Class: Metabolism > Lipid metabolism

[Modules complete in this genome]
  Fatty acid biosynthesis, elongation (M00083)
